Nitrosomonas_europaea_ATCC_19718_SEED_model (yw595/SEED): Calvin-Benson cycle
Organism: Nitrosomonas europaea ATCC 19718
3 reactions and 4 genes.

reaction | equation | compartment | EC | gene rule | PMID
rxn01111: ATP:D-ribulose-5-phosphate 1-phosphotransferase | ATP + D-Ribulose5-phosphate <-> ADP + D-Ribulose 1,5-bisphosphate | cytosol | 2.7.1.19 | peg.1414 | -
rxn00018: D-Ribulose 1,5-bisphosphate carboxy-lyase (dimerizing) | H2O + CO2 + D-Ribulose 1,5-bisphosphate <-> 2 H+ + 2 3-Phosphoglycerate | cytosol | 4.1.1.39 | peg.1841 and peg.1842 | -
rxn01334: Sedoheptulose 1,7-bisphosphate D-glyceraldehyde-3-phosphate-lyase | Sedoheptulose 1,7-bisphosphate <-> Glycerone-phosphate + D-Erythrose4-phosphate | cytosol | 4.1.2.13 | peg.310 | -